One subsystem of AGORA 1.03 Lactobacillus fermentum ATCC 14931, a genome-scale metabolic model of Lactobacillus fermentum ATCC 14931: 6 reactions and 4 genes.

reaction | equation | compartment | EC | gene rule | PMID
acetolactate decarboxylase | (S)-2-Acetolactate + proton => (R)-Acetoin + carbon dioxide | cytosol | 4.1.1.5 | 525325.3.peg.862 | -
acetoin dehydrogenase | (R)-Acetoin + Nicotinamide adenine dinucleotide => Diacetyl + proton + Nicotinamide adenine dinucleotide - reduced | cytosol | 1.1.1.303 | 525325.3.peg.152 | -
R R butanediol dehydrogenase | R R 2 3 Butanediol + Nicotinamide adenine dinucleotide <=> (R)-Acetoin + proton + Nicotinamide adenine dinucleotide - reduced | cytosol | 1.1.1.4 | 525325.3.peg.152 | -
acetoacetyl-CoA reductase reversible | Acetoacetyl-CoA + proton + Nicotinamide adenine dinucleotide phosphate - reduced => (S)-3-hydroxybutanoyl-CoA(4-) + Nicotinamide adenine dinucleotide phosphate | cytosol | - | 525325.3.peg.1007 | -
succinate-semialdehyde dehydrogenase (NAD), reversible | Water + Nicotinamide adenine dinucleotide + Succinic semialdehyde <=> 2 proton + Nicotinamide adenine dinucleotide - reduced + Succinate | cytosol | - | 525325.3.peg.701 | -
succinate-semialdehyde dehydrogenase (NADP), reversible | Water + Nicotinamide adenine dinucleotide phosphate + Succinic semialdehyde <=> 2 proton + Nicotinamide adenine dinucleotide phosphate - reduced + Succinate | cytosol | - | 525325.3.peg.701 | -

Genes: 525325.3.peg.862, 525325.3.peg.152, 525325.3.peg.1007, 525325.3.peg.701

Subsystem: Butanoate metabolism